blankName (QuantitativeBiology/ai-hackathon-humangem): Fatty acid desaturation (even-chain)
Organism: Homo sapiens
12 reactions and 5 genes.

1. MAR02281, EC 1.14.19.1
   H+ + myristoyl-CoA + NADPH + O2 → (9E)-tetradecenoyl-CoA + 2 H2O + NADP+  (cytosol)
   Genes: SCD or SCD5

2. MAR02282, EC 1.14.19.1
   H+ + myristoyl-CoA + NADPH + O2 → (7Z)-tetradecenoyl-CoA + 2 H2O + NADP+  (cytosol)
   Genes: SCD or SCD5

3. MAR02284, EC 1.14.19.1
   H+ + myristoyl-CoA + NADPH + O2 → 5-tetradecenoyl-CoA + 2 H2O + NADP+  (cytosol)
   Genes: SCD or SCD5

4. MAR02286, EC 1.14.19.1
   H+ + NADPH + O2 + palmitoyl-CoA → 2 H2O + NADP+ + palmitoleoyl-CoA  (cytosol)
   Genes: SCD or SCD5

5. MAR02287, EC 1.14.19.1
   H+ + NADPH + O2 + palmitoyl-CoA → 7-hexadecenoyl-CoA + 2 H2O + NADP+  (cytosol)
   Genes: SCD or SCD5

6. MAR02292, EC 1.14.19.1
   H+ + NADPH + O2 + stearoyl-CoA → (13Z)-octadecenoyl-CoA + 2 H2O + NADP+  (cytosol)
   Genes: SCD or SCD5

7. MAR02293, EC 1.14.19.1
   H+ + NADPH + O2 + stearoyl-CoA → cis-vaccenoyl-CoA + 2 H2O + NADP+  (cytosol)
   Genes: SCD or SCD5

8. MAR02294, EC 1.14.19.1
   H+ + NADPH + O2 + stearoyl-CoA → 2 H2O + NADP+ + oleoyl-CoA  (cytosol)
   Genes: SCD or SCD5

9. MAR02359, EC 1.14.19.-
   H+ + NADPH + O2 + oleoyl-CoA → (6Z,9Z)-octadecadienoyl-CoA + 2 H2O + NADP+  (cytosol)
   Genes: FADS2 or FADS1 or FADS3

10. MAR02295, EC 1.14.19.1
   H+ + NADPH + O2 + stearoyl-CoA → (9E)-octadecenoyl-CoA + 2 H2O + NADP+  (cytosol)
   Genes: SCD or SCD5

11. MAR02296, EC 1.14.19.1
   H+ + NADPH + O2 + stearoyl-CoA → (7Z)-octadecenoyl-CoA + 2 H2O + NADP+  (cytosol)
   Genes: SCD or SCD5

12. MAR02365, EC 1.14.19.-
   (8Z,11Z)-eicosadienoyl-CoA + H+ + NADPH + O2 → (5Z,8Z,11Z)-eicosatrienoyl-CoA + 2 H2O + NADP+  (cytosol)
   Genes: FADS2 or FADS1 or FADS3